Model Exported from COBRA Toolbox (emilpaulitz/PCM): Galactose metabolism
Organism: Arabidopsis thaliana
6 reactions and 6 genes.

1. galactosylglycerol galactohydrolase (R01104), EC 3.2.1.22
   H2O, water + 3-beta-D-Galactosyl-sn-glycerol → Glycerol + D-Galactose  (chloroplast)
   Note: Evidence and GPR from Uniprot or BRENDA

2. D-galactose 1-epimerase; (R10619), EC 5.1.3.3
   D-Galactose ⇌ alpha-D-Galactose  (chloroplast)
   Genes: unknown gene
   Note: Unclear enzyme, but required to connect metabolism

3. ATP:alpha-D-galactose 1-phosphotransferase (R01092), EC 2.7.1.6
   Adenosine 5-triphosphate + H+, proton + alpha-D-Galactose ⇌ Adenosine 5-diphosphate + alpha-D-Galactose 1-phosphate  (chloroplast)
   Genes: Potri.008G102800 or Potri.010G148100
   Note: Evidence and GPR from Uniprot or BRENDA

4. UDP-glucose:alpha-D-galactose-1-phosphate uridylyltransferase (R00955), EC 2.7.7.12
   UDP-Glucose + alpha-D-Galactose 1-phosphate ⇌ UDP-alpha-D-galactose + 2 H+, proton + Glucose 1-phosphate  (chloroplast)
   Note: Evidence and GPR from Uniprot or BRENDA

5. UTP:alpha-D-galactose-1-phosphate uridylyltransferase (R00502), EC 2.7.7.10, 2.7.7.64
   Uridine triphosphate + alpha-D-Galactose 1-phosphate ⇌ Diphosphate, Pyrophosphate + UDP-alpha-D-galactose + H+, proton  (chloroplast)
   Genes: Potri.002G077400 or Potri.005G183200 or Potri.019G034400 or Potri.006G233200
   Note: Evidence and GPR from Uniprot or BRENDA

6. sucrose glucohydrolase (R00801), EC 3.2.1.10, 3.2.1.20, 3.2.1.26, 3.2.1.48
   H2O, water + Sucrose → Glucose + D-Fructose  (chloroplast)
   Note: Evidence and GPR from Uniprot or BRENDA